Enterobacter-Hormaechei (paromita98/RECONSTRUCTION-OF-GENOME-SCALE-METABOLIC-MODEL): incomplete reductive TCA cycle
Organism: Enterobacter hormaechei
14 reactions and 12 genes.

- NAD + L-Malate ⇌ H+ + NADH + Oxaloacetate in the cytosol. (S)-malate:NAD+ oxidoreductase (EC 1.1.1.37), encoded by NZ_CP035385_1_4297730_4296855.
- L-Malate ⇌ H2O + Fumarate in the cytosol. (S)-malate hydro-lyase (fumarate-forming) (EC 4.2.1.2), encoded by NZ_CP035385_1_2106997_2108640 or NZ_CP035385_1_2108826_2110217 or NZ_CP035385_1_3006524_3008161 or NZ_CP035385_1_397660_396227.
- Fumarate + Menaquinol 8 → Succinate + Menaquinone 8 in the cytosol. fumarate reductase (EC 1.3.5.1), encoded by (NZ_CP035385_1_1320998_1322761 or NZ_CP035385_1_1322780_1323493 or NZ_CP035385_1_413145_411496) and NZ_CP035385_1_410719_410327.
- ATP + CoA + Succinate ⇌ Phosphate + ADP + Succinyl-CoA in the cytosol. Succinate:CoA ligase (ADP-forming) (EC 6.2.1.5), encoded by NZ_CP035385_1_1327880_1329043 and NZ_CP035385_1_1329046_1329912.
- H+ + CO2 + Succinyl-CoA + 2 Reducedferredoxin ⇌ 2-Oxoglutarate + CoA + 2 Oxidizedferredoxin in the cytosol. 2-oxoglutarate synthase (EC 1.2.7.3, 1.2.7.9), no gene assigned.
- H+ + CO2 + Acetyl-CoA + 2 Reducedferredoxin ⇌ Pyruvate + CoA + 2 Oxidizedferredoxin in the cytosol. pyruvate ferredoxin oxidoreductase (EC 1.2.7.1), encoded by NZ_CP035385_1_2494561_2498061.
- 2 H+ + Pyruvate + CoA + FMN → CO2 + Acetyl-CoA + FMNH2 in the cytosol. PDH2 (EC 1.2.7.1, 1.2.7.2), no gene assigned.
- CoA + 2-Oxobutyrate + 2 Oxidizedferredoxin → H+ + CO2 + Propionyl-CoA + 2 Reducedferredoxin in the cytosol. 2-oxobutanoate:ferredoxin 2-oxidoreductase (CoA-propionylating) (EC 1.2.7.1, 1.2.7.2), no gene assigned.
- Succinate + Ubiquinone-8 → Fumarate + Ubiquinol-8 in the cytosol. fumarate reductase complex (i.e. FRD, involved in anaerobic respiration, repressed in aerobic respiration) (EC 1.3.5.1), encoded by (NZ_CP035385_1_1320998_1322761 or NZ_CP035385_1_1322780_1323493 or NZ_CP035385_1_413145_411496) and NZ_CP035385_1_410719_410327.
- Fumarate + 2-Demethylmenaquinol 8 → Succinate + 2-Demethylmenaquinone 8 in the cytosol. fumarate reductase (EC 1.3.5.1), encoded by (NZ_CP035385_1_1320998_1322761 or NZ_CP035385_1_1322780_1323493 or NZ_CP035385_1_413145_411496) and NZ_CP035385_1_410719_410327.
- Succinate + Ubiquinone-6 → Fumarate + Ubiquinol-6 in the cytosol. Succinic dehydrogenase (EC 1.3.5.1), encoded by (NZ_CP035385_1_1320998_1322761 or NZ_CP035385_1_1322780_1323493 or NZ_CP035385_1_413145_411496) and NZ_CP035385_1_410719_410327.
- Fumarate [cytosol] + mql7 [extracellular space] ⇌ Succinate [cytosol] + Menaquinone 7 [extracellular space]. succinate dehydrogenase (menaquinol 7:0 proton) (EC 1.3.5.1), encoded by (NZ_CP035385_1_1320998_1322761 or NZ_CP035385_1_1322780_1323493 or NZ_CP035385_1_413145_411496) and NZ_CP035385_1_410719_410327.
- Fumarate [cytosol] + methymenaquinol 7 [extracellular space] → Succinate [cytosol] + methylmenaquinone 7 [extracellular space]. succinate dehydrogenase (methylmenaquinol 7: 0proton) (EC 1.3.5.1), encoded by (NZ_CP035385_1_1320998_1322761 or NZ_CP035385_1_1322780_1323493 or NZ_CP035385_1_413145_411496) and NZ_CP035385_1_410719_410327.
- H+ + ATP + CoA + Itaconate ⇌ Phosphate + ADP + Itaconyl-CoA in the cytosol. Itaconate:CoA ligase (ADP-forming) (EC 6.2.1.5), encoded by NZ_CP035385_1_1327880_1329043 and NZ_CP035385_1_1329046_1329912.